AGORA2 Bacillus cereus 03BB108: Histidine metabolism
Organism: Bacillus cereus 03BB108
20 reactions and 46 genes.

1. 4-imidazolone-5-propanoate:oxygen oxidoreductase
   Hydrogen peroxide + Hydantoin-5-propionate <-> 4-Imidazolone-5-propanoate + H2O + O2  (cytosol)
   Genes: WP_001994676.1

2. Imidazolonepropionase, EC 3.5.2.7
   4-Imidazolone-5-propanoate + H2O -> N-Formimidoyl-L-glutamate + H+  (cytosol)
   Genes: (AK40_RS15050 or WP_000887530.1) or (WP_001994268.1 or AK40_RS25510 or WP_000711567.1)

3. formimidoylglutamase, EC 3.5.3.8
   N-Formimidoyl-L-glutamate + H2O + H+ -> Formamide + L-glutamate  (cytosol)
   Genes: AK40_RS15045 or AK40_RS26365

4. Histidinol-phosphate aminotransferase (EC 2.6.1.9)
   2-Oxoglutarate + L-Histidinol phosphate <-> L-glutamate + 3-(Imidazol-4-yl)-2-oxopropyl phosphate  (cytosol)
   Genes: (AK40_RS11535 or AK40_RS04750) and (WP_001197284.1 or AK40_RS11535 or AK40_RS04750)

5. ATP phosphoribosyltransferase, EC 2.4.2.17
   ATP + 5-Phospho-alpha-D-ribose 1-diphosphate -> Diphosphate + 1-(5-Phosphoribosyl)-ATP  (cytosol)
   Genes: (AK40_RS04185 or WP_001244480.1) or (unknown gene and (AK40_RS04180 or WP_000170321.1))

6. phosphoribosyl-ATP pyrophosphatase, EC 3.6.1.31
   H2O + 1-(5-Phosphoribosyl)-ATP -> H+ + Diphosphate + 1-(5-Phosphoribosyl)-AMP  (cytosol)
   Genes: (WP_000608226.1 or AK40_RS04220 or WP_000432052.1) and (AK40_RS04215 or WP_000803980.1)

7. phosphoribosyl-AMP cyclohydrolase, EC 3.5.4.19
   H2O + 1-(5-Phosphoribosyl)-AMP -> 1-(5-Phosphoribosyl)-5-[(5-phosphoribosylamino)methylideneamino]imidazole-4-carboxamide  (cytosol)
   Genes: ((WP_000432052.1 or WP_000608226.1 or AK40_RS04220) and (WP_000803980.1 or AK40_RS04215)) or AK40_RS10965

8. 1-(5-phosphoribosyl)-5-[(5-phosphoribosylamino)methylideneamino)imidazole-4-carboxamide isomerase, EC 5.3.1.16
   1-(5-Phosphoribosyl)-5-[(5-phosphoribosylamino)methylideneamino]imidazole-4-carboxamide <-> 5-[(5-phospho-1-deoxyribulos-1-ylamino)methylideneamino]-1-(5-phosphoribosyl)imidazole-4-carboxamide  (cytosol)
   Genes: AK40_RS04205

9. Imidazole-glycerol-3-phosphate synthase, EC 2.4.2.-
   L-glutamine + 5-[(5-phospho-1-deoxyribulos-1-ylamino)methylideneamino]-1-(5-phosphoribosyl)imidazole-4-carboxamide -> 5-Amino-1-(5-Phospho-D-ribosyl)imidazole-4-carboxamide + D-erythro-1-(Imidazol-4-yl)glycerol 3-phosphate + L-glutamate + H+  (cytosol)
   Genes: (AK40_RS04210 or WP_000880095.1) and AK40_RS04200

10. imidazoleglycerol-phosphate dehydratase, EC 4.2.1.19
   D-erythro-1-(Imidazol-4-yl)glycerol 3-phosphate -> H2O + 3-(Imidazol-4-yl)-2-oxopropyl phosphate  (cytosol)
   Genes: (WP_001209297.1 or AK40_RS04195) or AK40_RS18700

11. histidinol-phosphatase, EC 3.1.3.15
   H2O + L-Histidinol phosphate -> L-Histidinol + phosphate  (cytosol)
   Genes: WP_000861812.1

12. histidinol dehydrogenase, EC 1.1.1.23
   H2O + L-Histidinol + 2 NAD+ -> 3 H+ + L-histidine + 2 NADH  (cytosol)
   Genes: AK40_RS04190 or WP_000490296.1 or WP_000406989.1

13. Formation of Methyl-Histidine
   S-Adenosyl-L-methionine + L-histidine <-> 3-Methylhistidine + S-Adenosyl-L-homocysteine + H+  (cytosol)
   Genes: AK40_RS30785 or WP_000444380.1

14. Histidase, EC 4.3.1.3
   L-histidine -> Ammonium + Urocanate  (cytosol)
   Genes: WP_000631842.1 or AK40_RS15060

15. Urocanase, EC 4.2.1.49
   H2O + Urocanate -> 4-Imidazolone-5-propanoate  (cytosol)
   Genes: AK40_RS15055 or WP_000416949.1

16. L-histidinol:NAD+ oxidoreductase
   L-Histidinol + NAD+ <-> H+ + L-Histidinal + NADH  (cytosol)
   Genes: (AK40_RS04190 or WP_000406989.1 or WP_000490296.1) or (WP_000490296.1 or WP_000406989.1 or AK40_RS04190)

17. L-histidinal:NAD+ oxidoreductase
   H2O + L-Histidinal + NAD+ -> 2 H+ + L-histidine + NADH  (cytosol)
   Genes: (AK40_RS04190 or WP_000490296.1 or WP_000406989.1) or (AK40_RS04190 or WP_000490296.1 or WP_000406989.1)

18. Imidazole Acetaldeyde Dehydrogenase, EC 1.2.1.3
   H2O + imidazole-4-acetaldehyde + NAD+ -> 2 H+ + imidazol-4-ylacetate + NADH  (cytosol)
   Genes: WP_000116802.1 or AK40_RS31165 or WP_001995374.1 or WP_000080288.1 or AK40_RS14535

19. iad[c] amidohydrolase, EC 3.5.1.4
   H2O + Indole-3-acetamide -> indole-3-acetate + Ammonium  (cytosol)
   Genes: AK40_RS16990

20. N-Formyl-L-aspartate amidohydrolase
   H2O + N-Formyl-L-aspartate <-> L-aspartate + Formate  (cytosol)
   Genes: AK40_RS24735 or AK40_RS08180